One subsystem of SRR9220433.asm1 (Gibbons-Lab/2021_microbiome_course_data), a genome-scale metabolic model of an organism or community that the file does not name: 22 reactions and 28 genes.
The model file names no subsystems; reactions are grouped by the subsystem or pathway that their identifiers have in BiGG, VMH, KEGG or MetaCyc, so a group may be only a fragment of its pathway.

- 2-Amino-4-hydroxy-6-(erythro-1,2,3-trihydroxypropyl)dihydropteridine triphosphate + 3 H2O => Dihydroneopterin + 2 H+ + 3 Phosphate in the cytosol. Alkaline phosphatase (Dihydroneopterin), encoded by k141_123_113.
- GTP + 3 H2O => 2 5 Diamino 6 hydroxy 4 5 phosphoribosylamino pyrimidine + Formate + 2 H+ + Diphosphate in the cytosol. GTP cyclohydrolase II, encoded by k141_102_79.
- ATP + GTP => AMP + Guanosine 3'-diphosphate 5'-triphosphate + H+ in the cytosol. ATP:GTP 3'-diphosphotransferase (EC 2.7.6.5), encoded by k141_62_66.
- 4-Amino-5-hydroxymethyl-2-methylpyrimidine + ATP => 4-Amino-2-methyl-5-phosphomethylpyrimidine + ADP + H+ in the cytosol. Hydroxymethylpyrimidine kinase (ATP), encoded by k141_34_151.
- 6-hydroxymethyl dihydropterin + ATP => 6-hydroxymethyl-dihydropterin pyrophosphate + AMP + H+ in the cytosol. 6-hydroxymethyl-dihydropterin pyrophosphokinase, encoded by k141_45_165.
- ATP + H+ + Lipoate => Lipoyl-AMP + Diphosphate in the cytosol. Lipoate-ATP adenylate transferase, encoded by k141_45_8.
- H2O + NMN => Phosphate + N Ribosylnicotinamide in the cytosol. Nicotinamide ribonucleotide phosphohydrolase, encoded by k141_92_75.
- Phosphate + N Ribosylnicotinamide <=> Nicotinamide + Alpha-D-Ribose 1-phosphate + H+ in the cytosol. Purine-nucleoside phosphorylase, encoded by k141_45_6.
- Nicotinate D-ribonucleoside + Phosphate <=> Nicotinate + Alpha-D-Ribose 1-phosphate + H+ in the cytosol. Nucleotide phosphatase, encoded by k141_45_6.
- Beta-Alanine + ATP + (R)-Pantoate => AMP + (R)-Pantothenate + Diphosphate + H+ in the cytosol. Pantothenate synthase, encoded by k141_45_157.
- D-4'-Phosphopantothenate + CTP + L-Cysteine => N-((R)-4-Phosphopantothenoyl)-L-cysteine + CMP + Diphosphate + H+ in the cytosol. Phosphopantothenate-cysteine ligase, encoded by k141_62_35.
- ATP + Pyridoxal => ADP + Pyridoxal 5'-phosphate + H+ in the cytosol. Pyridoxal kinase, encoded by k141_34_151.
- 4-(1-D-Ribitylamino)-5-aminouracil + 3,4-dihydroxy-2-butanone 4-phosphate => 6,7-Dimethyl-8-(1-D-ribityl)lumazine + 2 H2O + Phosphate in the cytosol. Riboflavin synthase, encoded by k141_123_81.
- Fe2+ + Staphyloferrin A <=> Iron bound extracellular staphyloferrin A in the extracellular space. Staphyloferrin A Mediated Iron Acquisition, encoded by k141_102_97 and k141_32_60 and k141_32_62.
- Fe2+ + Staphyloferrin B <=> Iron bound extracellular staphyloferrin B in the extracellular space. Staphyloferrin B Mediated Iron Acquisition, encoded by k141_102_97 and k141_32_60 and k141_32_62.
- 2 Superoxide anion + 2 H+ => Hydrogen peroxide + O2 in the cytosol. Superoxide dismutase, encoded by k141_92_39.
- Hydrogen peroxide + Reduced thioredoxin => 2 H2O + Oxidized thioredoxin in the cytosol. Hydrogen peroxide reductase (thioredoxin) (EC 1.11.1.15, 1.11.1.16), encoded by k141_32_43 or k141_42_259 or k141_56_17 or (k141_101_6 and k141_112_214) or (k141_112_214 and k141_56_17) or (k141_112_214 and k141_58_47) or (k141_32_43 and k141_56_17) or (k141_101_6 and k141_32_42 and k141_32_43) or (k141_32_42 and k141_32_43 and k141_56_17).
- ATP + L-Cysteine + 1-deoxy-D-xylulose 5-phosphate + L-Tyrosine => 4-Hydroxy-benzyl alcohol + 4-Methyl-5-(2-phosphoethyl)-thiazole + L-Alanine + AMP + CO2 + H2O + Diphosphate + H+ in the cytosol. Thiazole phosphate synthesis, encoded by k141_112_268.
- 2 S-Adenosyl-L-methionine + Uroporphyrinogen III => 2 S-Adenosyl-L-homocysteine + Dihydrosirohydrochlorin + H+ in the cytosol. Uroporphyrinogen methyltransferase, encoded by k141_27_165.
- GcvH N6-(lipoyl)lysine + Glycine + H+ => CO2 + S-Aminomethyldihydrolipoylprotein (gcvH) in the cytosol. Glycine-cleavage complex, encoded by k141_102_252 and k141_102_253.
- S-Aminomethyldihydrolipoylprotein (gcvH) + 5,6,7,8-Tetrahydrofolate => Dihydrolipolprotein (gcvH) + 5,10-Methylenetetrahydrofolate + Ammonium in the cytosol. Glycine cleavage complex, encoded by k141_102_251 and k141_102_252.
- Dihydrolipolprotein (gcvH) + NAD+ <=> GcvH N6-(lipoyl)lysine + H+ + NADH in the cytosol. Glycine-cleavage complex, encoded by k141_102_252 and k141_45_139.

Subsystem: Cofactor and Prosthetic Group Metabolism